One subsystem of 1196176.3 (emmamglass/PATHGENN), a genome-scale metabolic model of Listeria monocytogenes serotype 1/2a str. 88-0478: 3 reactions and 2 genes.
The model file names no subsystems; reactions are grouped by the subsystem or pathway that their identifiers have in BiGG, VMH, KEGG or MetaCyc, so a group may be only a fragment of its pathway.
Gene identifiers with a prefix, such as llu:AKJ09_01258, appear to be sequence matches in KEGG and can belong to other species.

1. Dienelactone Hydrolase, EC 3.1.1.45
   2-Chloro-5-methyl-cis-dienelactone + H2O <-> 2-Chloro-5-methylmaleylacetate + H+  (cytosol)
   Genes: llu:AKJ09_01258 or chiz:HQ393_15120

2. Dienelactone Hydrolase, EC 3.1.1.45
   3-Chloro-2-methylmaleylacetate + H+ -> 3-Chloro-2-methyldienelactone + H2O  (cytosol)
   Genes: llu:AKJ09_01258 or chiz:HQ393_15120

3. 4-hydroxybenzaldehyde:NAD+ oxidoreductase, EC 1.2.1.28, 1.2.1.64
   p-Hydroxybenzaldehyde + H2O + NAD -> NADH + 2 H+ + 4-Hydroxybenzoate  (cytosol)

Genes: llu:AKJ09_01258, chiz:HQ393_15120

Subsystem: Toluene degradation